filtered-Reactions.tbl (DriesClose/Validation-PaRMMoSaHN): UDP-N-acetylmuramoyl-pentapeptide biosynthesis II (lysine-containing)
Organism: an organism or community that the file does not name
10 reactions and 9 genes.

reaction | equation | compartment | EC | gene rule | PMID
rxn00193_c0: glutamate racemase | L-Glutamate <=> D-Glutamate | cytosol | 5.1.1.3 | MAHDIM_07305 | -
rxn02008_c0: UDP-N-acetylmuramoyl-L-alanine:D-glutamate ligase(ADP-forming) | ATP + D-Glutamate + UDP-N-acetylmuramoyl-L-alanine => Phosphate + H+ + ADP + UDP-N-acetylmuramoyl-L-alanyl-D-glutamate | cytosol | 6.3.2.9 | MAHDIM_08665 | -
rxn02009_c0: UDP-N-acetylmuramoyl-L-alanyl-D-glutamate:L-lysine gamma-ligase (ADP-forming) | ATP + L-Lysine + UDP-N-acetylmuramoyl-L-alanyl-D-glutamate => Phosphate + H+ + ADP + UDP-N-acetylmuramoyl-L-alanyl-D-glutamyl-L-lysine | cytosol | 6.3.2.7 | MAHDIM_10240 | -
rxn03140_c0: UDP-N-acetylmuramoyl-L-alanyl-D-glutamyl-L-lysine:alanyl-D-alanine ligase (ADP-forming) | ATP + Ala-Ala + UDP-N-acetylmuramoyl-L-alanyl-D-glutamyl-L-lysine => Phosphate + H+ + ADP + UDP-N-acetylmuramoyl-L-alanyl-D-glutamyl-L-lysyl-D-alanyl-D-alanine | cytosol | 6.3.2.10 | MAHDIM_02360 | -
rxn00461_c0: Phosphoenolpyruvate:UDP-N-acetyl-D-glucosamine 1-carboxyvinyl-transferase | Phosphoenolpyruvate + UDP-N-acetylglucosamine => Phosphate + UDP-N-acetylglucosamine enolpyruvate | cytosol | 2.5.1.7 | MAHDIM_02205 or MAHDIM_03020 | -
rxn02284_c0: UDP-N-acetylmuramate:NADP+ oxidoreductase | H+ + NADH + UDP-N-acetylglucosamine enolpyruvate => NAD + UDP-MurNAc | cytosol | 1.3.1.98, 1.1.1.158 | MAHDIM_06615 | -
rxn02286_c0: UDP-N-acetylmuramate:L-alanine ligase (ADP-forming) | ATP + L-Alanine + UDP-MurNAc => Phosphate + H+ + ADP + UDP-N-acetylmuramoyl-L-alanine | cytosol | 6.3.2.8 | MAHDIM_11720 | -
rxn02285_c0: UDP-N-acetylmuramate:NADP+ oxidoreductase | H+ + NADPH + UDP-N-acetylglucosamine enolpyruvate => NADP + UDP-MurNAc | cytosol | 1.3.1.98, 1.1.1.158 | MAHDIM_06615 | -
rxn00851_c0: D-AlanineD-Alanine ligase (ADP-forming) | ATP + 2 D-Alanine => Phosphate + H+ + ADP + Ala-Ala | cytosol | 6.3.2.4 | MAHDIM_02355 | -
rxn03164_c0: UDP-N-acetylmuramoyl-L-alanyl-D-glutamyl-meso-2,6-diaminoheptanedioate:D-alanyl-D-alanine ligase(ADP-forming) | ATP + Ala-Ala + UDP-N-acetylmuramoyl-L-alanyl-D-gamma-glutamyl-meso-2-6-diaminopimelate => Phosphate + H+ + ADP + UDP-N-acetylmuramoyl-L-alanyl-D-glutamyl-6-carboxy-L-lysyl-D-alanyl- D-alanine | cytosol | 6.3.2.10 | MAHDIM_02360 | -

Genes: MAHDIM_07305, MAHDIM_02205, MAHDIM_03020, MAHDIM_02355, MAHDIM_08665, MAHDIM_10240, MAHDIM_06615, MAHDIM_11720, MAHDIM_02360